# Cardiolipin Biosynthesis CL(18:2(9Z,12Z)/20:2(11Z,14Z)/16:1(9Z)/18:4(6Z,9Z,12Z,15Z)) (SMP0657851)

Organism: Rattus norvegicus
Category: Metabolite Pathway / Metabolic
Propagated by homology from SMP021

## Summary
Cardiolipin (CL) is an important component of the inner mitochondrial membrane where it constitutes about 20% of the total lipid composition. It is essential for the optimal function of numerous enzymes that are involved in mitochondrial energy metabolism (Wikipedia). Cardiolipin biosynthesis occurs mainly in the mitochondria, but there also exists an alternative synthesis route for CDP-diacylglycerol that takes place in the endoplasmic reticulum. This second route may supplement this pathway. All membrane-localized enzymes are coloured dark green in the image. First, dihydroxyacetone phosphate (or glycerone phosphate) from glycolysis is used by the cytosolic enzyme glycerol-3-phosphate dehydrogenase [NAD(+)] to synthesize sn-glycerol 3-phosphate. Second, the mitochondrial outer membrane enzyme glycerol-3-phosphate acyltransferase esterifies an acyl-group to the sn-1 position of sn-glycerol 3-phosphate to form 1-acyl-sn-glycerol 3-phosphate (lysophosphatidic acid or LPA). Third, the enzyme 1-acyl-sn-glycerol-3-phosphate acyltransferase converts LPA into phosphatidic acid (PA or 1,2-diacyl-sn-glycerol 3-phosphate) by esterifying an acyl-group to the sn-2 position of the glycerol backbone. PA is then transferred to the inner mitochondrial membrane to continue cardiolipin synthesis. Fourth, magnesium-dependent phosphatidate cytidylyltransferase catalyzes the conversion of PA into CDP-diacylglycerol. Fifth, CDP-diacylglycerol--glycerol-3-phosphate 3-phosphatidyltransferase synthesizes phosphatidylglycerophosphate (PGP). Sixth, phosphatidylglycerophosphatase and protein-tyrosine phosphatase dephosphorylates PGP to form phosphatidylglycerol (PG). Last, cardiolipin synthase catalyzes the synthesis of cardiolipin by transferring a phosphatidyl group from a second CDP-diacylglycerol to PG. It requires a divalent metal cation cofactor.

## References
PMID 15057822, PMID 22673903, PMID 15489334, PMID 15632090